A KEGG organism pathway
Organism: Sphingobium sp. RSMS (Prokaryotes > Bacteria > Alphaproteobacteria > Sphingobium)
Derived from the reference map by orthology, which does not show that the pathway is active here.
Only part of this genome's gene assignments is listed here.

Genes:
- lon (EGM87_04255): ATP-dependent Lon protease [K01338; EC 3.4.21.53]
- clpP (EGM87_07325): ATP-dependent Clp protease, protease subunit [K01358; EC 3.4.21.92]
- dnaA (EGM87_00005): chromosomal replication initiator protein [K02313]
- murG (EGM87_10775): UDP-N-acetylglucosamine--N-acetylmuramyl-(pentapeptide) pyrophosphoryl-undecaprenol N-acetylglucosamine transferase [K02563; EC 2.4.1.227]
- EGM87_03210: Flp family type IVb pilin [K02651]
- EGM87_18290: Flp family type IVb pilin [K02651]
- ftsZ (EGM87_10740): cell division protein FtsZ [K03531]
- clpX (EGM87_07320): ATP-dependent Clp protease ATP-binding subunit ClpX [K03544]
- ftsA (EGM87_10745): cell division protein FtsA [K03590]
- rseP (EGM87_01490): regulator of sigma E protease [K11749; EC 3.4.24.-]

Name of this pathway: Cell cycle - Caulobacter - Sphingobium sp. RSMS
KEGG pathway sprs04112
Class: Cellular Processes > Cell growth and death
